AGORA2 Escherichia coli P0299438 7: Cholesterol metabolism
Organism: Escherichia coli P0299438 7
4 reactions and 3 genes.

- Dimethylallyl diphosphate + Isopentenyl diphosphate -> Geranyl diphosphate + Diphosphate in the cytosol. Dimethylallyltranstransferase (EC 2.5.1.1), encoded by ECP02994387_RS20835 and unknown gene and ECP02994387_RS06060 and unknown gene.
- Geranyl diphosphate + Isopentenyl diphosphate -> Farnesyl diphosphate + Diphosphate in the cytosol. Geranyltranstransferase (EC 2.5.1.10), encoded by ECP02994387_RS20835 and ECP02994387_RS06060 and unknown genes.
- Farnesyl diphosphate + Isopentenyl diphosphate -> 2-trans,6-trans,10-trans-geranylgeranyl diphosphate(3-) + Diphosphate in the cytosol. Farnesyltranstransferase (EC 2.5.1.29), encoded by ECP02994387_RS06060.
- Farnesyl diphosphate + Isopentenyl diphosphate -> Diphosphate + trans,trans,cis-Geranylgeranyl diphosphate in the cytosol. Farnesyltranstransferase (Trans, Trans, Cis-Geranylgeranyl Diphosphate-Generating) (EC 2.5.1.-), encoded by ECP02994387_RS22050.